Pathway: Nucleotide metabolism - Exiguobacterium mexicanum
KEGG pathway emex01232
Organism: Exiguobacterium mexicanum (Prokaryotes > Bacteria > Bacilli > Exiguobacterium)
Genes are placed on KEGG's reference pathway by orthology. The organism may not use every step.
Only part of this genome's gene assignments is listed here.
Class: Pathway map

[Adenine ribonucleotide biosynthesis, IMP => ADP,ATP (module M00049, complete in this genome)]
(1) IMP => N6-(1,2-Dicarboxyethyl)-AMP. Reaction R01135.
(2) N6-(1,2-Dicarboxyethyl)-AMP => AMP. N6-(1,2-Dicarboxyethyl)-AMP <=> Fumarate + AMP (R01083, EC 4.3.2.2). Catalysed by adenylosuccinate lyase: purB (ACNOIU_12910).
(3) AMP <=> ADP. Reaction R00127 or R00333.
(4) ADP <=> ATP. ATP + NDP <=> ADP + Nucleoside triphosphate (R00331, EC 2.7.4.6). Catalysed by nucleoside-diphosphate kinase: ndk (ACNOIU_09010).

[Guanine ribonucleotide biosynthesis, IMP => GDP,GTP (module M00050, partly present)]
(1) IMP => Xanthosine 5'-phosphate. Reaction R01130.
(2) Xanthosine 5'-phosphate => GMP. ATP + Xanthosine 5'-phosphate + Ammonia <=> AMP + Diphosphate + GMP (R01230, EC 6.3.5.2). Catalysed by GMP synthase (glutamine-hydrolysing): guaA (ACNOIU_13000). Alternatively: ATP + Xanthosine 5'-phosphate + L-Glutamine + H2O <=> AMP + Diphosphate + GMP + L-Glutamate (R01231, EC 6.3.5.2). Catalysed by GMP synthase (glutamine-hydrolysing): guaA.
(3) GMP <=> GDP. ATP + GMP <=> ADP + GDP (R00332, EC 2.7.4.8). Catalysed by guanylate kinase: gmk (ACNOIU_09685).
(4) GDP <=> GTP. ATP + GDP <=> ADP + GTP (R00330, EC 2.7.4.6). Catalysed by nucleoside-diphosphate kinase: ndk.

[Deoxyribonucleotide biosynthesis, ADP/GDP/CDP/UDP => dATP/dGTP/dCTP/dUTP (module M00053, partly present)]
(1) ADP => dADP. Reaction R02017.
(2) dADP <=> dATP. ATP + dADP <=> ADP + dATP (R01137, EC 2.7.4.6). Catalysed by nucleoside-diphosphate kinase: ndk.
(3) New starting compound: GDP => dGDP. Reaction R02019.
(4) dGDP <=> dGTP. ATP + dGDP <=> ADP + dGTP (R01857, EC 2.7.4.6). Catalysed by nucleoside-diphosphate kinase: ndk.
(5) New starting compound: CDP => dCDP. Reaction R02024.
(6) dCDP <=> dCTP. ATP + dCDP <=> ADP + dCTP (R02326, EC 2.7.4.6). Catalysed by nucleoside-diphosphate kinase: ndk.
(7) New starting compound: UDP <=> dUDP. Reaction R02018.
(8) dUDP <=> dUTP. ATP + dUDP <=> ADP + dUTP (R02331, EC 2.7.4.6). Catalysed by nucleoside-diphosphate kinase: ndk.

[Pyrimidine ribonucleotide biosynthesis, UMP => UDP/UTP,CDP/CTP (module M00052, partly present)]
(1) UMP <=> UDP. ATP + UMP <=> ADP + UDP (R00158, EC 2.7.4.22). Catalysed by uridylate kinase: pyrH (ACNOIU_08100), pyrH (ACNOIU_09275).
(2) UDP <=> UTP. ATP + UDP <=> ADP + UTP (R00156, EC 2.7.4.6). Catalysed by nucleoside-diphosphate kinase: ndk.
(3) UTP => CTP. Reaction R00571 or R00573.
(4) CTP <=> CDP. ATP + CDP <=> ADP + CTP (R00570, EC 2.7.4.6). Catalysed by nucleoside-diphosphate kinase: ndk.

[Further reactions]
  dTMP => dTDP. ATP + dTMP <=> ADP + dTDP (R02094, EC 2.7.4.9). Catalysed by dTMP kinase: tmk (ACNOIU_00250).
  dTDP <=> dTTP. ATP + dTDP <=> ADP + dTTP (R02093, EC 2.7.4.6). Catalysed by nucleoside-diphosphate kinase: ndk.
  Inosine <=> Hypoxanthine. Inosine + Orthophosphate <=> Hypoxanthine + alpha-D-Ribose 1-phosphate (R01863, EC 2.4.2.1). Catalysed by purine-nucleoside phosphorylase: deoD (ACNOIU_12360).
  Guanosine <=> Guanine. Guanosine + Orthophosphate <=> Guanine + alpha-D-Ribose 1-phosphate (R02147, EC 2.4.2.1). Catalysed by purine-nucleoside phosphorylase: deoD.
  Hypoxanthine => IMP. IMP + Diphosphate <=> Hypoxanthine + 5-Phospho-alpha-D-ribose 1-diphosphate (R01132, EC 2.4.2.8). Catalysed by hypoxanthine phosphoribosyltransferase: hpt (ACNOIU_00405), hpt (ACNOIU_06100).
  GMP => IMP. IMP + Ammonia + NADP+ <=> GMP + NADPH + H+ (R01134, EC 1.7.1.7). Catalysed by GMP reductase: guaC (ACNOIU_14960).
  Deoxyguanosine <=> Guanine. Deoxyguanosine + Orthophosphate <=> Guanine + 2-Deoxy-D-ribose 1-phosphate (R01969, EC 2.4.2.1). Catalysed by purine-nucleoside phosphorylase: deoD.
  Guanine => GMP. GMP + Diphosphate <=> Guanine + 5-Phospho-alpha-D-ribose 1-diphosphate (R01229, EC 2.4.2.8). Catalysed by hypoxanthine phosphoribosyltransferase: hpt.
  dGMP <=> dGDP. ATP + dGMP <=> ADP + dGDP (R02090, EC 2.7.4.8). Catalysed by guanylate kinase: gmk.
  Uracil => UMP. UMP + Diphosphate <=> Uracil + 5-Phospho-alpha-D-ribose 1-diphosphate (R00966, EC 2.4.2.9). Catalysed by uracil phosphoribosyltransferase: upp (ACNOIU_02325); pyrimidine operon attenuation protein / uracil phosphoribosyltransferase: pyrR (ACNOIU_09750).
  Uridine => UMP. ATP + Uridine <=> ADP + UMP (R00964, EC 2.7.1.48). Catalysed by uridine kinase: ACNOIU_12325.
  Uridine => UMP. GTP + Uridine <=> GDP + UMP (R00968, EC 2.7.1.48). Catalysed by uridine kinase: ACNOIU_12325.
  Cytidine => CMP. ATP + Cytidine <=> ADP + CMP (R00513, EC 2.7.1.48). Catalysed by uridine kinase: ACNOIU_12325.
  CMP <=> CDP. ATP + CMP <=> ADP + CDP (R00512, EC 2.7.4.25). Catalysed by CMP/dCMP kinase: cmk (ACNOIU_09065).
  Cytidine => CMP. GTP + Cytidine <=> GDP + CMP (R00517, EC 2.7.1.48). Catalysed by uridine kinase: ACNOIU_12325.
  Cytidine => Uridine. Cytidine + H2O <=> Uridine + Ammonia (R01878, EC 3.5.4.5). Catalysed by cytidine deaminase: ACNOIU_12090.
  dUMP => dUDP. ATP + dUMP <=> ADP + dUDP (R02098, EC 2.7.4.9). Catalysed by dTMP kinase: tmk.
  Deoxycytidine => dCMP. ATP + Deoxycytidine <=> ADP + dCMP (R01666, EC 2.7.1.74). Catalysed by deoxyadenosine/deoxycytidine kinase: ACNOIU_00115.
  dCMP <=> dCDP. ATP + dCMP <=> ADP + dCDP (R01665, EC 2.7.4.25). Catalysed by CMP/dCMP kinase: cmk.
  Deoxycytidine => Deoxyuridine. Deoxycytidine + H2O <=> Deoxyuridine + Ammonia (R02485, EC 3.5.4.5). Catalysed by cytidine deaminase: ACNOIU_12090.
  Adenosine <=> Adenine. Adenosine + Orthophosphate <=> Adenine + alpha-D-Ribose 1-phosphate (R01561, EC 2.4.2.1). Catalysed by purine-nucleoside phosphorylase: deoD.
  Xanthine => Xanthosine 5'-phosphate. Xanthosine 5'-phosphate + Diphosphate <=> Xanthine + 5-Phospho-alpha-D-ribose 1-diphosphate (R02142, EC 2.4.2.8). Catalysed by hypoxanthine phosphoribosyltransferase: hpt.
  Xanthosine <=> Xanthine. Xanthosine + Orthophosphate <=> Xanthine + alpha-D-Ribose 1-phosphate (R02297, EC 2.4.2.1). Catalysed by purine-nucleoside phosphorylase: deoD.
  dIDP <=> dITP. ATP + dIDP <=> ADP + dITP (R03530, EC 2.7.4.6). Catalysed by nucleoside-diphosphate kinase: ndk.
  Deoxyinosine <=> Hypoxanthine. Deoxyinosine + Orthophosphate <=> Hypoxanthine + 2-Deoxy-D-ribose 1-phosphate (R02748, EC 2.4.2.1). Catalysed by purine-nucleoside phosphorylase: deoD.
  IDP <=> ITP. ATP + IDP <=> ADP + ITP (R00722, EC 2.7.4.6). Catalysed by nucleoside-diphosphate kinase: ndk.
  Deoxyadenosine => dAMP. ATP + Deoxyadenosine <=> ADP + dAMP (R02089, EC 2.7.1.76). Catalysed by deoxyadenosine/deoxycytidine kinase: ACNOIU_00115.
  Deoxyadenosine <=> Adenine. Deoxyadenosine + Orthophosphate <=> Adenine + 2-Deoxy-D-ribose 1-phosphate (R02557, EC 2.4.2.1). Catalysed by purine-nucleoside phosphorylase: deoD.

[Modules complete in this genome]
  Adenine ribonucleotide biosynthesis, IMP => ADP,ATP (M00049)
